Porphyrin and chlorophyll metabolism in Bacteroides sp.
Subsystem of Bacteroides sp. 20_3 (cgj-tang/MAMBO_MCMC_run), a genome-scale metabolic model of Bacteroides sp.. It holds 8 reactions and 10 genes.
The model file names no subsystems; reactions are grouped by the subsystem or pathway that their identifiers have in BiGG, VMH, KEGG or MetaCyc, so a group may be only a fragment of its pathway.

1. cob(I)yrinic acid a,c-diamide adenosyltransferase, EC 2.5.1.17
   ATP + Cob(I)yrinate a,c diamide + H+ => Adenosyl cobyrinate diamide + triphosphate(5-)  (cytosol)
   Genes: 0000000.0.peg.185 or 0000000.0.peg.2531

2. ferroxidase, EC 1.16.3.1
   4 Fe2+ + 4 H+ + O2 => 4 Fe3+ + 2 H2O  (cytosol)
   Genes: 0000000.0.peg.3169 and 0000000.0.peg.3172

3. precorrin-3B C17-methyltransferase, EC 2.1.1.131
   S-Adenosyl-L-methionine + Precorrin 3B => S-Adenosyl-L-homocysteine + 3 H+ + Precorrin 4  (cytosol)
   Genes: 0000000.0.peg.2688

4. precorrin-4 C11-methyltransferase, EC 2.1.1.133
   S-Adenosyl-L-methionine + Precorrin 4 => S-Adenosyl-L-homocysteine + H+ + Precorrin 5  (cytosol)
   Genes: 0000000.0.peg.2690

5. precorrin-2 C20-methyltransferase, EC 2.1.1.130
   S-Adenosyl-L-methionine + dihydrosirohydrochlorin => S-Adenosyl-L-homocysteine + H+ + Precorrin 3 A  (cytosol)
   Genes: 0000000.0.peg.2828

6. precorrin-6A reductase, EC 1.3.1.54
   H+ + NADPH + Precorrin 6A => NADP+ + Precorrin 6B  (cytosol)
   Genes: 0000000.0.peg.2691

7. precorrin-6Y C5,15-methyltransferase (decarboxylating), EC 2.1.1.132
   2 S-Adenosyl-L-methionine + Precorrin 6B => 2 S-Adenosyl-L-homocysteine + CO2 + 2 H+ + Precorrin 8  (cytosol)
   Genes: 0000000.0.peg.2689 or 0000000.0.peg.2689

8. Hydrogenobyrinate  <=> Hydrogenobyrinate a,c diamide, EC 6.3.5.9, 6.3.5.11
   2 ATP + 2 L-glutamine + H2O + Hydrogenobyrinate => 2 ADP + 2 L-glutamate(1-) + H+ + Hydrogenobyrinate a,c diamide + Diphosphate  (cytosol)
   Genes: 0000000.0.peg.2982